Pathway: Metabolic pathways - Providencia lanzhouensis (part 2 of 8)
KEGG pathway plaz01100
Organism: Providencia lanzhouensis (Prokaryotes > Bacteria > Enterobacteria > Providencia)
The steps and any description are KEGG's general ones. This genome's genes are matched to them by orthology.

[Pentose phosphate pathway (Pentose phosphate cycle) (module M00004, complete in this genome)]
Step 4: D-Ribulose 5-phosphate <=> D-Xylulose 5-phosphate (R01529, EC 5.1.3.1). Catalysed by ribulose-phosphate 3-epimerase: rpe (ACIH2S_00415).
Step 5: From the product of step 3: D-Ribulose 5-phosphate <=> D-Ribose 5-phosphate. D-Ribose 5-phosphate <=> D-Ribulose 5-phosphate (R01056, EC 5.3.1.6). Catalysed by ribose 5-phosphate isomerase A: rpiA (ACIH2S_13910).
Step 6: D-Ribose 5-phosphate + D-Xylulose 5-phosphate <=> Sedoheptulose 7-phosphate + D-Glyceraldehyde 3-phosphate. Sedoheptulose 7-phosphate + D-Glyceraldehyde 3-phosphate <=> D-Ribose 5-phosphate + D-Xylulose 5-phosphate (R01641, EC 2.2.1.1). Catalysed by transketolase: tkt (ACIH2S_04115).
Step 7: Sedoheptulose 7-phosphate + D-Glyceraldehyde 3-phosphate <=> D-Erythrose 4-phosphate + D-Fructose 6-phosphate (R08575, EC 2.2.1.2). Catalysed by transaldolase: tal (ACIH2S_03595).
Step 8: D-Erythrose 4-phosphate + D-Xylulose 5-phosphate <=> D-Fructose 6-phosphate + D-Glyceraldehyde 3-phosphate. D-Fructose 6-phosphate + D-Glyceraldehyde 3-phosphate <=> D-Erythrose 4-phosphate + D-Xylulose 5-phosphate (R01067, EC 2.2.1.1). Catalysed by transketolase: tkt.
Step 9: D-Fructose 6-phosphate <=> alpha-D-Glucose 6-phosphate. alpha-D-Glucose 6-phosphate <=> D-Fructose 6-phosphate (R13199, EC 5.3.1.9). Catalysed by glucose-6-phosphate isomerase: pgi (ACIH2S_02045).
Step 10: alpha-D-Glucose 6-phosphate <=> beta-D-Glucose 6-phosphate (R02739, EC 5.1.3.15, 5.3.1.9). Catalysed by glucose-6-phosphate 1-epimerase: ACIH2S_10105; glucose-6-phosphate isomerase: pgi.

[Valine/isoleucine biosynthesis, pyruvate => valine / 2-oxobutanoate => isoleucine (module M00019, complete in this genome)]
Step 1: Pyruvate <=> (S)-2-Acetolactate. (S)-2-Acetolactate + CO2 <=> 2 Pyruvate (R00226, EC 2.2.1.6). Catalysed by acetolactate synthase I/II/III large subunit: ilvB (ACIH2S_02585), ilvI (ACIH2S_14135), ilvG (ACIH2S_18430); acetolactate synthase I/III small subunit: ilvN (ACIH2S_02590), ilvN (ACIH2S_14130); acetolactate synthase II small subunit: ilvM (ACIH2S_18425).
Step 2: (S)-2-Acetolactate <=> 3-Hydroxy-3-methyl-2-oxobutanoic acid (R05071, EC 1.1.1.86). Catalysed by ketol-acid reductoisomerase: ilvC (ACIH2S_18400).
Step 3: 3-Hydroxy-3-methyl-2-oxobutanoic acid => (R)-2,3-Dihydroxy-3-methylbutanoate. (R)-2,3-Dihydroxy-3-methylbutanoate + NADP+ <=> 3-Hydroxy-3-methyl-2-oxobutanoic acid + NADPH + H+ (R04440, EC 1.1.1.86). Catalysed by ketol-acid reductoisomerase: ilvC.
  Alternative to steps 2-3: (S)-2-Acetolactate => (R)-2,3-Dihydroxy-3-methylbutanoate. (R)-2,3-Dihydroxy-3-methylbutanoate + NADP+ <=> (S)-2-Acetolactate + NADPH + H+ (R04439, EC 1.1.1.86). Catalysed by ketol-acid reductoisomerase: ilvC.
Step 4: (R)-2,3-Dihydroxy-3-methylbutanoate <=> 3-Methyl-2-oxobutanoic acid. (R)-2,3-Dihydroxy-3-methylbutanoate <=> 3-Methyl-2-oxobutanoic acid + H2O (R04441, EC 4.2.1.9). Catalysed by dihydroxy-acid dehydratase: ilvD (ACIH2S_18415).
Step 5: 3-Methyl-2-oxobutanoic acid <=> L-Valine. L-Valine + 2-Oxoglutarate <=> 3-Methyl-2-oxobutanoic acid + L-Glutamate (R01214, EC 2.6.1.42). Catalysed by branched-chain amino acid aminotransferase: ACIH2S_18420.
Step 6: New starting compound: 2-Oxobutanoate <=> (S)-2-Aceto-2-hydroxybutanoate. Pyruvate + 2-Oxobutanoate <=> (S)-2-Aceto-2-hydroxybutanoate + CO2 (R08648, EC 2.2.1.6). Catalysed by acetolactate synthase I/II/III large subunit: ilvB, ilvI, ilvG; acetolactate synthase I/III small subunit: ilvN; acetolactate synthase II small subunit: ilvM.
Step 7: (S)-2-Aceto-2-hydroxybutanoate <=> (R)-3-Hydroxy-3-methyl-2-oxopentanoate (R05069, EC 1.1.1.86). Catalysed by ketol-acid reductoisomerase: ilvC.
Step 8: (R)-3-Hydroxy-3-methyl-2-oxopentanoate => (R)-2,3-Dihydroxy-3-methylpentanoate. (R)-2,3-Dihydroxy-3-methylpentanoate + NADP+ <=> (R)-3-Hydroxy-3-methyl-2-oxopentanoate + NADPH + H+ (R05068, EC 1.1.1.86). Catalysed by ketol-acid reductoisomerase: ilvC.
Step 9: (R)-2,3-Dihydroxy-3-methylpentanoate <=> (S)-3-Methyl-2-oxopentanoic acid. (R)-2,3-Dihydroxy-3-methylpentanoate <=> (S)-3-Methyl-2-oxopentanoic acid + H2O (R05070, EC 4.2.1.9). Catalysed by dihydroxy-acid dehydratase: ilvD.
Step 10: (S)-3-Methyl-2-oxopentanoic acid <=> L-Isoleucine. L-Isoleucine + 2-Oxoglutarate <=> (S)-3-Methyl-2-oxopentanoic acid + L-Glutamate (R02199, EC 2.6.1.42). Catalysed by branched-chain amino acid aminotransferase: ACIH2S_18420.

[Heme biosynthesis, plants and bacteria, glutamate => heme (module M00121, complete in this genome)]
Step 1: L-Glutamate <=> L-Glutamyl-tRNA(Glu). tRNA(Glu) + L-Glutamate + ATP <=> L-Glutamyl-tRNA(Glu) + Diphosphate + AMP (R05578, EC 6.1.1.17). Catalysed by glutamyl-tRNA synthetase: gltX (ACIH2S_12545).
Step 2: L-Glutamyl-tRNA(Glu) <=> (S)-4-Amino-5-oxopentanoate. L-Glutamyl-tRNA(Glu) + NADPH + H+ <=> (S)-4-Amino-5-oxopentanoate + tRNA(Glu) + NADP+ (R04109, EC 1.2.1.70). Catalysed by glutamyl-tRNA reductase: hemA (ACIH2S_08700).
Step 3: (S)-4-Amino-5-oxopentanoate <=> 5-Aminolevulinate. 5-Aminolevulinate <=> (S)-4-Amino-5-oxopentanoate (R02272, EC 5.4.3.8). Catalysed by glutamate-1-semialdehyde 2,1-aminomutase: hemL (ACIH2S_14820).
Step 4: 5-Aminolevulinate <=> Porphobilinogen. 2 5-Aminolevulinate <=> Porphobilinogen + 2 H2O (R00036, EC 4.2.1.24). Catalysed by porphobilinogen synthase: hemB (ACIH2S_09820).
Step 5: Porphobilinogen <=> Hydroxymethylbilane. 4 Porphobilinogen + H2O <=> Hydroxymethylbilane + 4 Ammonia (R00084, EC 2.5.1.61). Catalysed by hydroxymethylbilane synthase: hemC (ACIH2S_18265).
Step 6: Hydroxymethylbilane <=> Uroporphyrinogen III. Hydroxymethylbilane <=> Uroporphyrinogen III + H2O (R03165, EC 4.2.1.75). Catalysed by uroporphyrinogen-III synthase: ACIH2S_18270.
Step 7: Uroporphyrinogen III <=> Coproporphyrinogen III. Uroporphyrinogen III <=> Coproporphyrinogen III + 4 CO2 (R03197, EC 4.1.1.37). Catalysed by uroporphyrinogen decarboxylase: hemE (ACIH2S_01915).
Step 8: Coproporphyrinogen III <=> Protoporphyrinogen IX. Coproporphyrinogen III + Oxygen <=> Protoporphyrinogen IX + 2 CO2 + 2 H2O (R03220, EC 1.3.3.3). Catalysed by coproporphyrinogen III oxidase: hemF (ACIH2S_12660). Alternatively: Coproporphyrinogen III + 2 S-Adenosyl-L-methionine <=> Protoporphyrinogen IX + 2 CO2 + 2 L-Methionine + 2 5'-Deoxyadenosine (R06895, EC 1.3.98.3). Catalysed by oxygen-independent coproporphyrinogen III oxidase: hemN (ACIH2S_01235).
Step 9: Protoporphyrinogen IX <=> Protoporphyrin. Protoporphyrinogen IX + 3 Quinone <=> Protoporphyrin + 3 Hydroquinone (R09489, EC 1.3.5.3). Catalysed by menaquinone-dependent protoporphyrinogen oxidase: hemG (ACIH2S_02770).
Step 10: Protoporphyrin <=> Heme. Protoporphyrin + Fe2+ <=> Heme + 2 H+ (R00310, EC 4.98.1.1). Catalysed by protoporphyrin/coproporphyrin ferrochelatase: hemH (ACIH2S_14685).

[Histidine biosynthesis, PRPP => histidine (module M00026, complete in this genome)]
Step 1: 5-Phospho-alpha-D-ribose 1-diphosphate <=> 1-(5-Phospho-D-ribosyl)-ATP. 1-(5-Phospho-D-ribosyl)-ATP + Diphosphate <=> ATP + 5-Phospho-alpha-D-ribose 1-diphosphate (R01071, EC 2.4.2.17). Catalysed by ATP phosphoribosyltransferase: hisG (ACIH2S_05865).
Step 2: 1-(5-Phospho-D-ribosyl)-ATP <=> Phosphoribosyl-AMP. 1-(5-Phospho-D-ribosyl)-ATP + H2O <=> Phosphoribosyl-AMP + Diphosphate (R04035, EC 3.6.1.31). Catalysed by phosphoribosyl-AMP cyclohydrolase / phosphoribosyl-ATP pyrophosphohydrolase: hisIE (ACIH2S_05830).
Step 3: Phosphoribosyl-AMP <=> 5-(5-Phospho-D-ribosylaminoformimino)-1-(5-phosphoribosyl)-imidazole-4-carboxamide. Phosphoribosyl-AMP + H2O <=> 5-(5-Phospho-D-ribosylaminoformimino)-1-(5-phosphoribosyl)-imidazole-4-carboxamide (R04037, EC 3.5.4.19). Catalysed by phosphoribosyl-AMP cyclohydrolase / phosphoribosyl-ATP pyrophosphohydrolase: hisIE.
Step 4: 5-(5-Phospho-D-ribosylaminoformimino)-1-(5-phosphoribosyl)-imidazole-4-carboxamide <=> N-(5'-Phospho-D-1'-ribulosylformimino)-5-amino-1-(5''-phospho-D-ribosyl)-4-imidazolecarboxamide (R04640, EC 5.3.1.16). Catalysed by phosphoribosylformimino-5-aminoimidazole carboxamide ribotide isomerase: hisA (ACIH2S_05840).
Step 5: N-(5'-Phospho-D-1'-ribulosylformimino)-5-amino-1-(5''-phospho-D-ribosyl)-4-imidazolecarboxamide <=> D-erythro-1-(Imidazol-4-yl)glycerol 3-phosphate. N-(5'-Phospho-D-1'-ribulosylformimino)-5-amino-1-(5''-phospho-D-ribosyl)-4-imidazolecarboxamide + L-Glutamine <=> D-erythro-1-(Imidazol-4-yl)glycerol 3-phosphate + 1-(5'-Phosphoribosyl)-5-amino-4-imidazolecarboxamide + L-Glutamate (R04558, EC 4.3.2.10). Catalysed by imidazole glycerol-phosphate synthase subunit HisF: hisF (ACIH2S_05835); imidazole glycerol-phosphate synthase subunit HisH: hisH (ACIH2S_05845).
Step 6: D-erythro-1-(Imidazol-4-yl)glycerol 3-phosphate <=> 3-(Imidazol-4-yl)-2-oxopropyl phosphate. D-erythro-1-(Imidazol-4-yl)glycerol 3-phosphate <=> 3-(Imidazol-4-yl)-2-oxopropyl phosphate + H2O (R03457, EC 4.2.1.19). Catalysed by imidazoleglycerol-phosphate dehydratase / histidinol-phosphatase: hisB (ACIH2S_05850).
Step 7: 3-(Imidazol-4-yl)-2-oxopropyl phosphate <=> L-Histidinol phosphate. L-Histidinol phosphate + 2-Oxoglutarate <=> 3-(Imidazol-4-yl)-2-oxopropyl phosphate + L-Glutamate (R03243, EC 2.6.1.9). Catalysed by histidinol-phosphate aminotransferase: hisC (ACIH2S_05855), ACIH2S_10880.
Step 8: L-Histidinol phosphate <=> L-Histidinol. L-Histidinol phosphate + H2O <=> L-Histidinol + Orthophosphate (R03013, EC 3.1.3.15). Catalysed by imidazoleglycerol-phosphate dehydratase / histidinol-phosphatase: hisB.
Step 9: L-Histidinol <=> L-Histidinal. L-Histidinol + NAD+ <=> L-Histidinal + NADH + H+ (R03012, EC 1.1.1.23). Catalysed by histidinol dehydrogenase: hisD (ACIH2S_05860).
Step 10: L-Histidinal <=> L-Histidine. L-Histidinal + H2O + NAD+ <=> L-Histidine + NADH + H+ (R01163, EC 1.1.1.23). Catalysed by histidinol dehydrogenase: hisD.

[KDO2-lipid A biosynthesis, Raetz pathway, LpxL-LpxM type (module M00060, complete in this genome)]
Step 1: UDP-N-acetyl-alpha-D-glucosamine <=> UDP-3-O-(3-hydroxytetradecanoyl)-N-acetylglucosamine. (3R)-3-Hydroxytetradecanoyl-[acyl-carrier protein] + UDP-N-acetyl-alpha-D-glucosamine <=> Acyl-carrier protein + UDP-3-O-(3-hydroxytetradecanoyl)-N-acetylglucosamine (R04567, EC 2.3.1.129). Catalysed by UDP-N-acetylglucosamine acyltransferase: lpxA (ACIH2S_15355).
Step 2: UDP-3-O-(3-hydroxytetradecanoyl)-N-acetylglucosamine <=> UDP-3-O-(3-hydroxytetradecanoyl)-D-glucosamine. UDP-3-O-(3-hydroxytetradecanoyl)-N-acetylglucosamine + H2O <=> UDP-3-O-(3-hydroxytetradecanoyl)-D-glucosamine + Acetate (R04587, EC 3.5.1.108). Catalysed by UDP-3-O-[3-hydroxymyristoyl] N-acetylglucosamine deacetylase: lpxC (ACIH2S_14045).
Step 3: UDP-3-O-(3-hydroxytetradecanoyl)-D-glucosamine <=> UDP-2,3-bis(3-hydroxytetradecanoyl)glucosamine. UDP-3-O-(3-hydroxytetradecanoyl)-D-glucosamine + (3R)-3-Hydroxytetradecanoyl-[acyl-carrier protein] <=> UDP-2,3-bis(3-hydroxytetradecanoyl)glucosamine + Acyl-carrier protein (R04550, EC 2.3.1.191). Catalysed by UDP-3-O-[3-hydroxymyristoyl] glucosamine N-acyltransferase: lpxD (ACIH2S_15365).
Step 4: UDP-2,3-bis(3-hydroxytetradecanoyl)glucosamine <=> Lipid X. UDP-2,3-bis(3-hydroxytetradecanoyl)glucosamine + H2O <=> UMP + Lipid X (R04549, EC 3.6.1.54). Catalysed by UDP-2,3-diacylglucosamine hydrolase: lpxH (ACIH2S_14545).
Step 5: UDP-2,3-bis(3-hydroxytetradecanoyl)glucosamine + Lipid X <=> Lipid A disaccharide. UDP-2,3-bis(3-hydroxytetradecanoyl)glucosamine + Lipid X <=> UDP + Lipid A disaccharide (R04606, EC 2.4.1.182). Catalysed by lipid-A-disaccharide synthase: lpxB (ACIH2S_15350).
Step 6: Lipid A disaccharide <=> 2,3,2'3'-Tetrakis(3-hydroxytetradecanoyl)-D-glucosaminyl-1,6-beta-D-glucosamine 1,4'-bisphosphate. ATP + Lipid A disaccharide <=> ADP + 2,3,2'3'-Tetrakis(3-hydroxytetradecanoyl)-D-glucosaminyl-1,6-beta-D-glucosamine 1,4'-bisphosphate (R04657, EC 2.7.1.130). Catalysed by tetraacyldisaccharide 4'-kinase: lpxK (ACIH2S_06470).
Step 7: 2,3,2'3'-Tetrakis(3-hydroxytetradecanoyl)-D-glucosaminyl-1,6-beta-D-glucosamine 1,4'-bisphosphate <=> 3-Deoxy-D-manno-octulosonyl-lipid IV(A). 2,3,2'3'-Tetrakis(3-hydroxytetradecanoyl)-D-glucosaminyl-1,6-beta-D-glucosamine 1,4'-bisphosphate + CMP-3-deoxy-D-manno-octulosonate <=> 3-Deoxy-D-manno-octulosonyl-lipid IV(A) + CMP (R04658, EC 2.4.99.12). Catalysed by 3-deoxy-D-manno-octulosonic-acid transferase: waaA (ACIH2S_19150).
Step 8: 3-Deoxy-D-manno-octulosonyl-lipid IV(A) <=> KDO2-lipid IVA. 3-Deoxy-D-manno-octulosonyl-lipid IV(A) + CMP-3-deoxy-D-manno-octulosonate <=> KDO2-lipid IVA + CMP (R05074, EC 2.4.99.13). Catalysed by 3-deoxy-D-manno-octulosonic-acid transferase: waaA.
Step 9: KDO2-lipid IVA <=> Lauroyl-KDO2-lipid IV(A). Dodecanoyl-[acyl-carrier protein] + KDO2-lipid IVA <=> Lauroyl-KDO2-lipid IV(A) + Acyl-carrier protein (R05146, EC 2.3.1.241). Catalysed by Kdo2-lipid IVA lauroyltransferase/acyltransferase: ACIH2S_06810.
Step 10: Lauroyl-KDO2-lipid IV(A) <=> KDO2-lipid A. Tetradecanoyl-[acp] + Lauroyl-KDO2-lipid IV(A) <=> KDO2-lipid A + Acyl-carrier protein (R05075, EC 2.3.1.243). Catalysed by lauroyl-Kdo2-lipid IVA myristoyltransferase: lpxM (ACIH2S_08945).

[Lysine biosynthesis, succinyl-DAP pathway, aspartate => lysine (module M00016, complete in this genome)]
Step 1: L-Aspartate <=> 4-Phospho-L-aspartate. ATP + L-Aspartate <=> ADP + 4-Phospho-L-aspartate (R00480, EC 2.7.2.4). Catalysed by aspartate kinase: lysC (ACIH2S_02040); bifunctional aspartokinase / homoserine dehydrogenase 1: thrA (ACIH2S_03560); bifunctional aspartokinase / homoserine dehydrogenase 2: ACIH2S_18855.
Step 2: 4-Phospho-L-aspartate <=> L-Aspartate 4-semialdehyde. L-Aspartate 4-semialdehyde + Orthophosphate + NADP+ <=> 4-Phospho-L-aspartate + NADPH + H+ (R02291, EC 1.2.1.11). Catalysed by aspartate-semialdehyde dehydrogenase: asd (ACIH2S_00030).
Step 3: L-Aspartate 4-semialdehyde <=> (2S,4S)-4-Hydroxy-2,3,4,5-tetrahydrodipicolinate. L-Aspartate 4-semialdehyde + Pyruvate <=> (2S,4S)-4-Hydroxy-2,3,4,5-tetrahydrodipicolinate + H2O (R10147, EC 4.3.3.7). Catalysed by 4-hydroxy-tetrahydrodipicolinate synthase: dapA (ACIH2S_08775), dapA (ACIH2S_10665).
Step 4: (2S,4S)-4-Hydroxy-2,3,4,5-tetrahydrodipicolinate <=> 2,3,4,5-Tetrahydrodipicolinate. 2,3,4,5-Tetrahydrodipicolinate + NAD+ + H2O <=> (2S,4S)-4-Hydroxy-2,3,4,5-tetrahydrodipicolinate + NADH + H+ (R04198, EC 1.17.1.8). Catalysed by 4-hydroxy-tetrahydrodipicolinate reductase: dapB (ACIH2S_03670). Alternatively: 2,3,4,5-Tetrahydrodipicolinate + NADP+ + H2O <=> (2S,4S)-4-Hydroxy-2,3,4,5-tetrahydrodipicolinate + NADPH + H+ (R04199, EC 1.17.1.8). Catalysed by 4-hydroxy-tetrahydrodipicolinate reductase: dapB.
Step 5: 2,3,4,5-Tetrahydrodipicolinate <=> N-Succinyl-2-L-amino-6-oxoheptanedioate. Succinyl-CoA + 2,3,4,5-Tetrahydrodipicolinate + H2O <=> CoA + N-Succinyl-2-L-amino-6-oxoheptanedioate (R04365, EC 2.3.1.117). Catalysed by 2,3,4,5-tetrahydropyridine-2,6-dicarboxylate N-succinyltransferase: dapD (ACIH2S_15430).
Step 6: N-Succinyl-2-L-amino-6-oxoheptanedioate <=> N-Succinyl-LL-2,6-diaminoheptanedioate. N-Succinyl-LL-2,6-diaminoheptanedioate + 2-Oxoglutarate <=> N-Succinyl-2-L-amino-6-oxoheptanedioate + L-Glutamate (R04475, EC 2.6.1.17). Catalysed by acetylornithine/N-succinyldiaminopimelate aminotransferase: ACIH2S_01630.
Step 7: N-Succinyl-LL-2,6-diaminoheptanedioate <=> LL-2,6-Diaminoheptanedioate. N-Succinyl-LL-2,6-diaminoheptanedioate + H2O <=> Succinate + LL-2,6-Diaminoheptanedioate (R02734, EC 3.5.1.18). Catalysed by succinyl-diaminopimelate desuccinylase: dapE (ACIH2S_10595).
Step 8: LL-2,6-Diaminoheptanedioate <=> meso-2,6-Diaminoheptanedioate (R02735, EC 5.1.1.7). Catalysed by diaminopimelate epimerase: dapF (ACIH2S_18245).
Step 9: meso-2,6-Diaminoheptanedioate <=> L-Lysine. meso-2,6-Diaminoheptanedioate <=> L-Lysine + CO2 (R00451, EC 4.1.1.20). Catalysed by diaminopimelate decarboxylase: lysA (ACIH2S_04630).

[Methionine biosynthesis, aspartate => homoserine => methionine (module M00017, complete in this genome)]
Step 1: L-Aspartate <=> 4-Phospho-L-aspartate. Reaction R00480 (lysC, thrA, ACIH2S_18855), as in step 1 of module M00016.
Step 2: 4-Phospho-L-aspartate <=> L-Aspartate 4-semialdehyde. Reaction R02291 (asd), as in step 2 of module M00016.
Step 3: L-Aspartate 4-semialdehyde <=> L-Homoserine. L-Homoserine + NAD+ <=> L-Aspartate 4-semialdehyde + NADH + H+ (R01773, EC 1.1.1.3). Catalysed by bifunctional aspartokinase / homoserine dehydrogenase 1: thrA; bifunctional aspartokinase / homoserine dehydrogenase 2: ACIH2S_18855. Alternatively: L-Homoserine + NADP+ <=> L-Aspartate 4-semialdehyde + NADPH + H+ (R01775, EC 1.1.1.3). Catalysed by bifunctional aspartokinase / homoserine dehydrogenase 1: thrA; bifunctional aspartokinase / homoserine dehydrogenase 2: ACIH2S_18855.
Step 4: L-Homoserine <=> O-Succinyl-L-homoserine. Succinyl-CoA + L-Homoserine <=> CoA + O-Succinyl-L-homoserine (R01777, EC 2.3.1.46). Catalysed by homoserine O-succinyltransferase/O-acetyltransferase: metA (ACIH2S_01970).
Step 5: O-Succinyl-L-homoserine <=> L-Cystathionine. O-Succinyl-L-homoserine + L-Cysteine <=> L-Cystathionine + Succinate (R03260, EC 2.5.1.48). Catalysed by cystathionine gamma-synthase: metB (ACIH2S_18860).
Step 6: From the product of step 3: L-Homoserine <=> O-Phospho-L-homoserine. ATP + L-Homoserine <=> ADP + O-Phospho-L-homoserine (R01771, EC 2.7.1.39). Catalysed by homoserine kinase: thrB (ACIH2S_03565).
Step 7: O-Phospho-L-homoserine <=> L-Cystathionine. Reaction R13363. No gene is listed for this step.
Step 8: L-Cystathionine <=> L-Homocysteine. L-Cystathionine + H2O <=> L-Homocysteine + Ammonia + Pyruvate (R01286, EC 4.4.1.13). Catalysed by cysteine-S-conjugate beta-lyase: metC (ACIH2S_03700).
Step 9: L-Homocysteine <=> L-Methionine. 5-Methyltetrahydrofolate + L-Homocysteine <=> Tetrahydrofolate + L-Methionine (R00946, EC 2.1.1.13). Catalysed by 5-methyltetrahydrofolate--homocysteine methyltransferase: metH (ACIH2S_02020). Alternatively: 5-Methyltetrahydropteroyltri-L-glutamate + L-Homocysteine <=> Tetrahydropteroyltri-L-glutamate + L-Methionine (R04405, EC 2.1.1.14). Catalysed by 5-methyltetrahydropteroyltriglutamate--homocysteine methyltransferase: metE (ACIH2S_02630), ACIH2S_13605.

[Riboflavin biosynthesis, plants and bacteria, GTP => riboflavin/FMN/FAD (module M00125, complete in this genome)]
Step 1: GTP <=> 2,5-Diamino-6-(5-phospho-D-ribosylamino)pyrimidin-4(3H)-one. GTP + 4 H2O <=> Formate + 2,5-Diamino-6-(5-phospho-D-ribosylamino)pyrimidin-4(3H)-one + 2 Orthophosphate (R00425, EC 3.5.4.25). Catalysed by GTP cyclohydrolase II: ribA (ACIH2S_09815).
Step 2: 2,5-Diamino-6-(5-phospho-D-ribosylamino)pyrimidin-4(3H)-one <=> 5-Amino-6-(5'-phosphoribosylamino)uracil. 2,5-Diamino-6-(5-phospho-D-ribosylamino)pyrimidin-4(3H)-one + H2O <=> 5-Amino-6-(5'-phosphoribosylamino)uracil + Ammonia (R03459, EC 3.5.4.26). Catalysed by diaminohydroxyphosphoribosylaminopyrimidine deaminase / 5-amino-6-(5-phosphoribosylamino)uracil reductase: ribD (ACIH2S_03825).
Step 3: 5-Amino-6-(5'-phosphoribosylamino)uracil <=> 5-Amino-6-(5'-phospho-D-ribitylamino)uracil. 5-Amino-6-(5'-phospho-D-ribitylamino)uracil + NADP+ <=> 5-Amino-6-(5'-phosphoribosylamino)uracil + NADPH + H+ (R03458, EC 1.1.1.193). Catalysed by diaminohydroxyphosphoribosylaminopyrimidine deaminase / 5-amino-6-(5-phosphoribosylamino)uracil reductase: ribD.
Step 4: 5-Amino-6-(5'-phospho-D-ribitylamino)uracil <=> 5-Amino-6-(1-D-ribitylamino)uracil. 5-Amino-6-(5'-phospho-D-ribitylamino)uracil + H2O <=> 5-Amino-6-(1-D-ribitylamino)uracil + Orthophosphate (R07280, EC 3.1.3.104). Catalysed by FMN hydrolase / 5-amino-6-(5-phospho-D-ribitylamino)uracil phosphatase: yigB (ACIH2S_18230).
Step 5: New starting compound: D-Ribulose 5-phosphate <=> L-3,4-Dihydroxybutan-2-one 4-phosphate. D-Ribulose 5-phosphate <=> L-3,4-Dihydroxybutan-2-one 4-phosphate + Formate (R07281, EC 4.1.99.12). Catalysed by 3,4-dihydroxy 2-butanone 4-phosphate synthase: ribB (ACIH2S_15735).
Step 6: 5-Amino-6-(1-D-ribitylamino)uracil + L-3,4-Dihydroxybutan-2-one 4-phosphate <=> 6,7-Dimethyl-8-(D-ribityl)lumazine. 5-Amino-6-(1-D-ribitylamino)uracil + L-3,4-Dihydroxybutan-2-one 4-phosphate <=> 6,7-Dimethyl-8-(D-ribityl)lumazine + 2 H2O + Orthophosphate (R04457, EC 2.5.1.78). Catalysed by 6,7-dimethyl-8-ribityllumazine synthase: ribE (ACIH2S_03830).
Step 7: 6,7-Dimethyl-8-(D-ribityl)lumazine <=> Riboflavin. 2 6,7-Dimethyl-8-(D-ribityl)lumazine <=> Riboflavin + 5-Amino-6-(1-D-ribitylamino)uracil (R00066, EC 2.5.1.9). Catalysed by riboflavin synthase: ACIH2S_08240.
Step 8: Riboflavin <=> FMN. ATP + Riboflavin <=> ADP + FMN (R00549, EC 2.7.1.26). Catalysed by riboflavin kinase / FMN adenylyltransferase: ribF (ACIH2S_03645).
Step 9: FMN <=> FAD. ATP + FMN <=> Diphosphate + FAD (R00161, EC 2.7.7.2). Catalysed by riboflavin kinase / FMN adenylyltransferase: ribF.

[Menaquinone biosynthesis, chorismate (+ polyprenyl-PP) => menaquinol (module M00116, complete in this genome)]
Step 1: Chorismate <=> Isochorismate (R01717, EC 5.4.4.2). Catalysed by menaquinone-specific isochorismate synthase: ACIH2S_12095.
Step 2: Isochorismate <=> 2-Succinyl-5-enolpyruvyl-6-hydroxy-3-cyclohexene-1-carboxylate. Isochorismate + 2-Oxoglutarate <=> 2-Succinyl-5-enolpyruvyl-6-hydroxy-3-cyclohexene-1-carboxylate + CO2 (R08165, EC 2.2.1.9). Catalysed by 2-succinyl-5-enolpyruvyl-6-hydroxy-3-cyclohexene-1-carboxylate synthase: menD (ACIH2S_12090).
Step 3: 2-Succinyl-5-enolpyruvyl-6-hydroxy-3-cyclohexene-1-carboxylate <=> (1R,6R)-6-Hydroxy-2-succinylcyclohexa-2,4-diene-1-carboxylate. 2-Succinyl-5-enolpyruvyl-6-hydroxy-3-cyclohexene-1-carboxylate <=> (1R,6R)-6-Hydroxy-2-succinylcyclohexa-2,4-diene-1-carboxylate + Pyruvate (R08166, EC 4.2.99.20). Catalysed by 2-succinyl-6-hydroxy-2,4-cyclohexadiene-1-carboxylate synthase: menH (ACIH2S_12085).
Step 4: (1R,6R)-6-Hydroxy-2-succinylcyclohexa-2,4-diene-1-carboxylate <=> 2-Succinylbenzoate. 2-Succinylbenzoate + H2O <=> (1R,6R)-6-Hydroxy-2-succinylcyclohexa-2,4-diene-1-carboxylate (R04031, EC 4.2.1.113). Catalysed by o-succinylbenzoate synthase: menC (ACIH2S_12075).
Step 5: 2-Succinylbenzoate <=> 2-Succinylbenzoyl-CoA. ATP + 2-Succinylbenzoate + CoA <=> AMP + Diphosphate + 2-Succinylbenzoyl-CoA (R04030, EC 6.2.1.26). Catalysed by o-succinylbenzoate---CoA ligase: menE (ACIH2S_12070).
Step 6: 2-Succinylbenzoyl-CoA <=> 1,4-Dihydroxy-2-naphthoyl-CoA. 2-Succinylbenzoyl-CoA <=> 1,4-Dihydroxy-2-naphthoyl-CoA + H2O (R07263, EC 4.1.3.36). Catalysed by naphthoate synthase: menB (ACIH2S_12080).
Step 7: 1,4-Dihydroxy-2-naphthoyl-CoA <=> 1,4-Dihydroxy-2-naphthoate. 1,4-Dihydroxy-2-naphthoyl-CoA + H2O <=> 1,4-Dihydroxy-2-naphthoate + CoA (R07262, EC 3.1.2.28). Catalysed by 1,4-dihydroxy-2-naphthoyl-CoA hydrolase: ACIH2S_08170.
Step 8: 1,4-Dihydroxy-2-naphthoate + all-trans-Polyprenyl diphosphate <=> Demethylmenaquinol. all-trans-Polyprenyl diphosphate + 1,4-Dihydroxy-2-naphthoate <=> Demethylmenaquinol + Diphosphate + CO2 (R10757, EC 2.5.1.74). Catalysed by 1,4-dihydroxy-2-naphthoate polyprenyltransferase: ACIH2S_18910.
Step 9: Demethylmenaquinol <=> Menaquinol. Demethylmenaquinol + S-Adenosyl-L-methionine <=> Menaquinol + S-Adenosyl-L-homocysteine (R09736, EC 2.1.1.163). Catalysed by demethylmenaquinone methyltransferase / 2-methoxy-6-polyprenyl-1,4-benzoquinol methylase: ubiE (ACIH2S_02695).

[Ubiquinone biosynthesis, prokaryotes, chorismate (+ polyprenyl-PP) => ubiquinol (module M00117, complete in this genome)]
Step 1: Chorismate <=> 4-Hydroxybenzoate. 4-Hydroxybenzoate + Pyruvate <=> Chorismate (R01302, EC 4.1.3.40). Catalysed by chorismate lyase: ubiC (ACIH2S_02050).
Step 2: 4-Hydroxybenzoate + all-trans-Polyprenyl diphosphate <=> 4-Hydroxy-3-polyprenylbenzoate. all-trans-Polyprenyl diphosphate + 4-Hydroxybenzoate <=> 4-Hydroxy-3-polyprenylbenzoate + Diphosphate (R05000, EC 2.5.1.39). Catalysed by 4-hydroxybenzoate polyprenyltransferase: ubiA (ACIH2S_02055).
Step 3: 4-Hydroxy-3-polyprenylbenzoate <=> 2-Polyprenylphenol. 2-Polyprenylphenol + CO2 <=> 4-Hydroxy-3-polyprenylbenzoate (R04985, EC 4.1.1.98). Catalysed by 4-hydroxy-3-polyprenylbenzoate decarboxylase: ubiD (ACIH2S_02735); flavin prenyltransferase: ACIH2S_12245.
Step 4: 2-Polyprenylphenol <=> 2-Polyprenyl-6-hydroxyphenol. 2-Polyprenylphenol + NADPH + H+ + Oxygen <=> 2-Polyprenyl-6-hydroxyphenol + NADP+ + H2O (R08768, EC 1.14.13.240). Catalysed by 2-polyprenylphenol 6-hydroxylase: ubiI (ACIH2S_13870).
Step 5: 2-Polyprenyl-6-hydroxyphenol <=> 2-Polyprenyl-6-methoxyphenol. 2-Polyprenyl-6-hydroxyphenol + S-Adenosyl-L-methionine <=> 2-Polyprenyl-6-methoxyphenol + S-Adenosyl-L-homocysteine (R08769, EC 2.1.1.222). Catalysed by 2-polyprenyl-6-hydroxyphenyl methylase / 3-demethylubiquinone-9 3-methyltransferase: ubiG (ACIH2S_12030).
Step 6: 2-Polyprenyl-6-methoxyphenol <=> 2-Methoxy-6-all-trans-polyprenyl-1,4-benzoquinol. 2-Polyprenyl-6-methoxyphenol + Oxygen <=> 2-Methoxy-6-all-trans-polyprenyl-1,4-benzoquinol + H2O (R12658, EC 1.14.13.-). Catalysed by 2-octaprenyl-6-methoxyphenol hydroxylase: ubiH (ACIH2S_13875).
Step 7: 2-Methoxy-6-all-trans-polyprenyl-1,4-benzoquinol <=> 5-Methoxy-2-methyl-3-(all-trans-polyprenyl)benzene-1,4-diol. S-Adenosyl-L-methionine + 2-Methoxy-6-all-trans-polyprenyl-1,4-benzoquinol <=> S-Adenosyl-L-homocysteine + 5-Methoxy-2-methyl-3-(all-trans-polyprenyl)benzene-1,4-diol (R09737, EC 2.1.1.201). Catalysed by demethylmenaquinone methyltransferase / 2-methoxy-6-polyprenyl-1,4-benzoquinol methylase: ubiE.
Step 8: 5-Methoxy-2-methyl-3-(all-trans-polyprenyl)benzene-1,4-diol <=> 3-Demethylubiquinol. 5-Methoxy-2-methyl-3-(all-trans-polyprenyl)benzene-1,4-diol + Reduced acceptor + Oxygen <=> 3-Demethylubiquinol + Acceptor + H2O (R12067, EC 1.14.99.60). Catalysed by 3-demethoxyubiquinol 3-hydroxylase: ubiF (ACIH2S_05135).
Step 9: 3-Demethylubiquinol <=> Ubiquinol. S-Adenosyl-L-methionine + 3-Demethylubiquinol <=> S-Adenosyl-L-homocysteine + Ubiquinol (R12657, EC 2.1.1.64). Catalysed by 2-polyprenyl-6-hydroxyphenyl methylase / 3-demethylubiquinone-9 3-methyltransferase: ubiG.

[C5 isoprenoid biosynthesis, non-mevalonate pathway (module M00096, complete in this genome)]
Step 1: D-Glyceraldehyde 3-phosphate + Pyruvate <=> 1-Deoxy-D-xylulose 5-phosphate. Pyruvate + D-Glyceraldehyde 3-phosphate <=> 1-Deoxy-D-xylulose 5-phosphate + CO2 (R05636, EC 2.2.1.7). Catalysed by 1-deoxy-D-xylulose-5-phosphate synthase: dxs (ACIH2S_03890).
Step 2: 1-Deoxy-D-xylulose 5-phosphate <=> 2-C-Methyl-D-erythritol 4-phosphate. 2-C-Methyl-D-erythritol 4-phosphate + NADP+ <=> 1-Deoxy-D-xylulose 5-phosphate + NADPH + H+ (R05688, EC 1.1.1.267). Catalysed by 1-deoxy-D-xylulose-5-phosphate reductoisomerase: ispC (ACIH2S_15395).
Step 3: 2-C-Methyl-D-erythritol 4-phosphate <=> 4-(Cytidine 5'-diphospho)-2-C-methyl-D-erythritol. 2-C-Methyl-D-erythritol 4-phosphate + CTP <=> 4-(Cytidine 5'-diphospho)-2-C-methyl-D-erythritol + Diphosphate (R05633, EC 2.7.7.60). Catalysed by 2-C-methyl-D-erythritol 4-phosphate cytidylyltransferase: ispD (ACIH2S_15160).
Step 4: 4-(Cytidine 5'-diphospho)-2-C-methyl-D-erythritol <=> 2-Phospho-4-(cytidine 5'-diphospho)-2-C-methyl-D-erythritol. 4-(Cytidine 5'-diphospho)-2-C-methyl-D-erythritol + ATP <=> 2-Phospho-4-(cytidine 5'-diphospho)-2-C-methyl-D-erythritol + ADP (R05634, EC 2.7.1.148). Catalysed by 4-diphosphocytidyl-2-C-methyl-D-erythritol kinase: ispE (ACIH2S_08690).
Step 5: 2-Phospho-4-(cytidine 5'-diphospho)-2-C-methyl-D-erythritol <=> 2-C-Methyl-D-erythritol 2,4-cyclodiphosphate. 2-Phospho-4-(cytidine 5'-diphospho)-2-C-methyl-D-erythritol <=> 2-C-Methyl-D-erythritol 2,4-cyclodiphosphate + CMP (R05637, EC 4.6.1.12). Catalysed by 2-C-methyl-D-erythritol 2,4-cyclodiphosphate synthase: ispF (ACIH2S_15155).
Step 6: 2-C-Methyl-D-erythritol 2,4-cyclodiphosphate <=> 1-Hydroxy-2-methyl-2-butenyl 4-diphosphate. 2-C-Methyl-D-erythritol 2,4-cyclodiphosphate + 2 Reduced ferredoxin <=> 1-Hydroxy-2-methyl-2-butenyl 4-diphosphate + H2O + 2 Oxidized ferredoxin (R08689, EC 1.17.7.1). Catalysed by (E)-4-hydroxy-3-methylbut-2-enyl-diphosphate synthase: ispG (ACIH2S_12695). Alternatively: 1-Hydroxy-2-methyl-2-butenyl 4-diphosphate + H2O + Oxidized flavodoxin <=> 2-C-Methyl-D-erythritol 2,4-cyclodiphosphate + Reduced flavodoxin (R10859, EC 1.17.7.3). Catalysed by (E)-4-hydroxy-3-methylbut-2-enyl-diphosphate synthase: ispG.
Step 7: 1-Hydroxy-2-methyl-2-butenyl 4-diphosphate <=> Isopentenyl diphosphate. 1-Hydroxy-2-methyl-2-butenyl 4-diphosphate + 2 Reduced ferredoxin + 2 H+ <=> Isopentenyl diphosphate + 2 Oxidized ferredoxin + H2O (R05884, EC 1.17.7.4). Catalysed by 4-hydroxy-3-methylbut-2-en-1-yl diphosphate reductase: ispH (ACIH2S_03665).
Step 8: Isopentenyl diphosphate <=> Dimethylallyl diphosphate (R01123, EC 5.3.3.2). Catalysed by isopentenyl-diphosphate Delta-isomerase: idi (ACIH2S_02795).

[Phenylacetate degradation, phenylaxetate => acetyl-CoA/succinyl-CoA (module M00878, complete in this genome)]
Step 1: Phenylacetic acid <=> Phenylacetyl-CoA. ATP + Phenylacetic acid + CoA <=> AMP + Diphosphate + Phenylacetyl-CoA (R02539, EC 6.2.1.30). Catalysed by phenylacetate-CoA ligase: paaK (ACIH2S_00970).
Step 2: Phenylacetyl-CoA <=> 2-(1,2-Epoxy-1,2-dihydrophenyl)acetyl-CoA. Phenylacetyl-CoA + Oxygen + NADPH + H+ <=> 2-(1,2-Epoxy-1,2-dihydrophenyl)acetyl-CoA + H2O + NADP+ (R09838, EC 1.14.13.149). Catalysed by ring-1,2-phenylacetyl-CoA epoxidase subunit PaaA: paaA (ACIH2S_01020); ring-1,2-phenylacetyl-CoA epoxidase subunit PaaB: paaB (ACIH2S_01015); ring-1,2-phenylacetyl-CoA epoxidase subunit PaaC: paaC (ACIH2S_01010); ring-1,2-phenylacetyl-CoA epoxidase subunit PaaD: paaD (ACIH2S_01005); ring-1,2-phenylacetyl-CoA epoxidase subunit PaaE: paaE (ACIH2S_01000).
Step 3: 2-(1,2-Epoxy-1,2-dihydrophenyl)acetyl-CoA <=> 2-Oxepin-2(3H)-ylideneacetyl-CoA (R09837, EC 5.3.3.18). Catalysed by 2-(1,2-epoxy-1,2-dihydrophenyl)acetyl-CoA isomerase: paaG (ACIH2S_00990).
Step 4: 2-Oxepin-2(3H)-ylideneacetyl-CoA <=> 3-Oxo-5,6-dehydrosuberyl-CoA semialdehyde. 2-Oxepin-2(3H)-ylideneacetyl-CoA + H2O <=> 3-Oxo-5,6-dehydrosuberyl-CoA semialdehyde (R09836, EC 3.3.2.12). Catalysed by oxepin-CoA hydrolase / 3-oxo-5,6-dehydrosuberyl-CoA semialdehyde dehydrogenase: paaZ (ACIH2S_01025).
